One subsystem of Path2Models BMID000000142285, a genome-scale metabolic model of Sinorhizobium fredii USDA 257: 14 reactions and 29 genes.
The model assigns no subsystems; reactions are grouped by the KEGG pathway of their KEGG reaction, so a group may be only a fragment of its pathway. Arrows are two-way because the pipeline did not curate directions.

1. D-glucose-6-phosphate:NADP+ 1-oxidoreductase, EC 1.1.1.49
   H(+) + 6-O-phosphono-D-glucono-1,5-lactone + NADPH ⇌ NADP(+) + beta-D-glucose 6-phosphate(2-)  (intracellular)
   Genes: USDA257_c03540

2. 6-phospho-D-gluconate:NADP+ 2-oxidoreductase (decarboxylating), EC 1.1.1.-, 1.1.1.44
   CO(2) + D-ribulose 5-phosphate(2-) + NADPH ⇌ 6-phosphonatooxy-D-gluconate + NADP(+)  (intracellular)
   Genes: USDA257_c42090

3. Isocitrate:NADP+ oxidoreductase (decarboxylating), EC 1.1.1.42
   CO(2) + 2-oxoglutarate + NADPH ⇌ NADP(+) + isocitrate(3-)  (intracellular)
   Genes: USDA257_c40680

4. glutathione:NADP+ oxidoreductase, EC 1.6.4.2, 1.8.1.7
   H(+) + glutathione disulfide(2-) + NADPH ⇌ NADP(+) + 2 glutathione  (intracellular)
   Genes: USDA257_c41260

5. gamma-L-glutamyl-L-cysteine:glycine ligase (ADP-forming), EC 6.3.2.3
   H(+) + glutathione + ADP + phosphate ⇌ glycine + ATP + L-gamma-glutamyl-L-cysteinate(1-)  (intracellular)
   Genes: USDA257_c12030 or USDA257_c61910

6. L-glutamate:L-cysteine gamma-ligase (ADP-forming), EC 6.3.2.2
   H(+) + L-gamma-glutamyl-L-cysteinate(1-) + ADP + phosphate ⇌ ATP + L-cysteine zwitterion + L-glutamate  (intracellular)
   Genes: USDA257_c04820

7. L-cysteinylglycine dipeptidase, EC 3.4.11.1, 3.4.11.2, 3.4.11.23, 3.4.13.-, 3.4.13.18, 3.4.13.3
   H2O + L-cysteinylglycine ⇌ glycine + L-cysteine zwitterion  (intracellular)
   Genes: USDA257_c07600 or USDA257_c08770 or USDA257_c59760

8. R04951, EC 3.4.11.1, 3.4.11.2, 3.4.11.23, 3.4.13.-
   H2O + R-S-Cysteinylglycine ⇌ S-alkyl-L-cysteine + glycine  (intracellular)
   Genes: USDA257_c07600 or USDA257_c08770 or USDA257_c59760

9. (5-Glutamyl)-peptide:amino-acid 5-glutamyltransferase, EC 2.3.2.2
   H2O + R-S-Glutathione ⇌ H(+) + R-S-Cysteinylglycine + L-glutamate  (intracellular)
   Genes: USDA257_c15960

10. glutathione gamma-glutamylaminopeptidase, EC 2.3.2.2, 3.4.11.4, 3.4.19.13
   H2O + glutathione ⇌ L-cysteinylglycine + L-glutamate  (intracellular)
   Genes: USDA257_c15960

11. glutathione:L-amino-acid 5-glutamyltransferase, EC 2.3.2.2
   H(+) + an L-amino acid + glutathione ⇌ 5-L-glutamyl amino acid + L-cysteinylglycine  (intracellular)
   Genes: USDA257_c15960

12. 5-oxo-L-proline amidohydrolase (ATP-hydrolysing), EC 3.5.2.9
   2 H2O + ATP + 5-oxo-L-prolinate ⇌ H(+) + ADP + L-glutamate + phosphate  (intracellular)
   Genes: USDA257_c22410

13. RX:glutathione R-transferase, EC 2.5.1.18
   hexyl group + R-S-Glutathione ⇌ glutathione + RX  (intracellular)
   Genes: USDA257_c05040 or USDA257_c06840 or USDA257_c06880 or USDA257_c07770 or USDA257_c08960 or USDA257_c15650 or USDA257_c16750 or USDA257_c20230 or USDA257_c29950 or USDA257_c30440 or USDA257_c36950 or USDA257_c43800 or USDA257_c44460 or USDA257_c57100 or USDA257_c61520 or USDA257_c61730

14. L-ornithine carboxy-lyase (putrescine-forming), EC 4.1.1.17
   H(+) + L-ornithinium(1+) ⇌ putrescine + CO(2)  (intracellular)
   Genes: USDA257_c53430

Subsystem: Glutathione metabolism